Bifidobacterium_breve (ChildrenGutMicrobialGEMs): Reactions with no subsystem (part 1 of 2)
Organism: Bifidobacterium breve
399 reactions.

- H2O + 2-Acyl-sn-glycero-3-phosphoglycerol octadec-11-enoyl ⇌ H+ + octadecenoate + Glycerophosphoglycerol in the cyrosol. Lysophospholipase L2 (2-acylglycerophosphoglycerol, n-C18:1) (EC 3.1.1.5), no gene assigned.
- H2O + 1-Acyl-sn-glycero-3-phosphoglycerol hexadec-9-enoyl ⇌ H+ + Glycerophosphoglycerol + hexadecenoate in the cyrosol. Lysophospholipase L1 (2-acylglycerophosphoglycerol, n-C16:1) (periplasm) (EC 3.1.1.5), no gene assigned.
- H2O + 1-Acyl-sn-glycero-3-phosphoglycerol octadec-11-enoyl ⇌ H+ + octadecenoate + Glycerophosphoglycerol in the cyrosol. Lysophospholipase L1 (2-acylglycerophosphoglycerol, n-C18:1) (periplasm) (EC 3.1.1.5), no gene assigned.
- H2O + 1-Acyl-sn-glycero-3-phosphoglycerol tetradec-7-enoyl ⇌ H+ + Glycerophosphoglycerol + tetradecenoate in the cyrosol. Lysophospholipase L1 (2-acylglycerophosphoglycerol, n-C14:1) (periplasm) (EC 3.1.1.5), no gene assigned.
- H2O + Glycerophosphoglycerol ⇌ Glycerol-3-phosphate + Glycerol in the cyrosol. Glycerophosphodiester phosphodiesterase (Glycerophosphoglycerol) (EC 3.1.4.46), no gene assigned.
- H2O + 1-hexadec-9-enoyl-sn-glycerol 3-phosphate ⇌ H+ + hexadecenoate + Glycerol-3-phosphate in the cyrosol. Lysophospholipase L1 (2-acylglycerophosphotidate, n-C16:1) (periplasm) (EC 3.1.1.5), no gene assigned.
- H2O + 2-octadec-11-enoyl-sn-glycerol 3-phosphate ⇌ H+ + octadecenoate + Glycerol-3-phosphate in the cyrosol. Lysophospholipase L2 (2-acylglycerophosphotidate, n-C18:1) (EC 3.1.1.5), no gene assigned.
- Glycerol-3-phosphate + CDP-1,2-diisoheptadecanoylglycerol ⇌ CMP + Diisoheptadecanoylphosphatidylglycerophosphate in the cyrosol. isoheptadecanoyl-CDPdiacylglycerol:sn-glycerol-3-phosphate 3-phosphatidyltransferase (EC 2.7.8.5), no gene assigned.
- H2O + Diisoheptadecanoylphosphatidylglycerophosphate → H+ + Phosphate + Diisoheptadecanoylphosphatidylglycerol in the cyrosol. isoheptadecanoyl-Phosphatidylglycerophosphate phosphohydrolase (EC 3.1.3.27), encoded by unknown gene.
- 2 Diisoheptadecanoylphosphatidylglycerol → Glycerol + Isoheptadecanoylcardiolipin (B. subtilis) in the cyrosol. isoheptadecanoyl-cardiolipin synthase, encoded by unknown gene.
- Glycerol [cyrosol] ⇌ Glycerol [extracellular]. glycerol transport in/out via diffusion reversible, no gene assigned.
- 0.211073 L-Threonine + 0.50987 Glycine + 40.1102 ATP + 0.00309647 CoA + 0.246697 L-Arginine + 35.5403 H2O + 0.0131038 TTP + 0.127801 L-Methionine + 0.427934 L-Alanine + 0.00309647 NADP + 0.00309647 Pyridoxal phosphate + 0.352233 L-Valine + 0.00309647 Mg + 0.00309647 Menaquinone 8 + 0.00309647 NAD + 0.0761465 L-Cysteine + 0.200831 L-Aspartate + 0.0841036 CTP + 0.184355 L-Proline + 0.135407 GTP + 0.00309647 K+ + 0.00309647 Zn2+ + 0.0250106 Bactoprenyl diphosphate + 0.0250106 Peptidoglycan polymer (n subunits) + 0.00309647 Sulfate + 0.219088 L-Glutamate + 0.219088 L-Glutamine + 0.0131038 dATP + 0.375389 L-Leucine + 0.120677 L-Tyrosine + 0.00309647 Tetrahydrofolate + Protein biosynthesis + 0.00309647 5-Methyltetrahydrofolate + 0.00309647 10-Formyltetrahydrofolate + 0.0908319 UTP + DNA replication + 0.200831 L-Asparagine + 0.00309647 ACP + 0.179456 L-Serine + 0.00309647 FAD + 0.00309647 Ubiquinone-8 + 0.0472019 L-Tryptophan + 0.154519 L-Phenylalanine + 0.00309647 TPP + 0.00309647 Riboflavin + RNA transcription + 0.241799 L-Isoleucine + 0.0189345 dGTP + 0.0792636 L-Histidine + 0.00309647 Fe2+ + 0.00309647 fe3 + 0.0189345 dCTP + 0.00309647 Cl- + 0.00309647 Mn2+ + 0.285438 L-Lysine + 0.00309647 S-Adenosyl-L-methionine + 0.00309647 2-Demethylmenaquinone 8 + 0.00309647 Cu2+ + 0.00309647 Co2+ + 0.010648 Dianteisoheptadecanoylphosphatidylglycerol + 0.010648 Diisoheptadecanoylphosphatidylethanolamine + 0.010648 Diisoheptadecanoylphosphatidylglycerol + 0.0250106 core oligosaccharide lipid A + 0.010648 Dianteisoheptadecanoylphosphatidylethanolamine + 0.00309647 Siroheme + 0.010648 Stearoylcardiolipin (B. subtilis) + 0.00309647 Spermidine + 0.00309647 Putrescine + 0.010648 Phosphatidylglycerol dioctadecanoyl + 0.010648 Isoheptadecanoylcardiolipin (B. subtilis) + 0.00309647 Ca2+ + 0.010648 Anteisoheptadecanoylcardiolipin (B. subtilis) + 0.00309647 GSH + 0.00309647 Calomide + 0.010648 phosphatidylethanolamine dioctadecanoyl + 0.00309647 Heme → 40 H+ + 40 ADP + 0.484595 PPi + 39.9969 Phosphate + 0.0250106 Peptidoglycan polymer (n-1 subunits) + 0.00309647 Dimethylbenzimidazole + 0.00309647 Cobinamide + 0.00309647 apo-ACP + Biomass in the cyrosol. GramNegativeBiomass auto biomass, no gene assigned.
- Peptidoglycan polymer (n-1 subunits) + Undecaprenyl-diphospho-N-acetylmuramoyl--N-acetylglucosamine-L-ala-D-glu-meso-2-6-diaminopimeloyl-D-ala-D-ala ⇌ Bactoprenyl diphosphate + Peptidoglycan polymer (n subunits) in the cyrosol. Peptidoglycan subunit synthesis, no gene assigned.
- H2O + 2-octadecanoyl-sn-glycerol 3-phosphate ⇌ H+ + Glycerol-3-phosphate + ocdca in the cyrosol. Lysophospholipase L2 (2-acylglycerophosphotidate, n-C18:0) (EC 3.1.1.5), no gene assigned.
- Glycerol-3-phosphate + CDP-1,2-dihexadecanoylglycerol ⇌ CMP + Phosphatidylglycerophosphate dihexadecanoyl in the cyrosol. Phosphatidylglycerol synthase (n-C16:0) (EC 2.7.8.5), no gene assigned.
- Glycerol-3-phosphate + CDP-1,2-dianteisopentadecanoylglycerol ⇌ CMP + Dianteisopentadecanoylphosphatidylglycerophosphate in the cyrosol. anteisopentadecanoyl-CDPdiacylglycerol:sn-glycerol-3-phosphate 3-phosphatidyltransferase (EC 2.7.8.5), no gene assigned.
- Glycerol-3-phosphate + CDP-1,2-dioctadec-11-enoylglycerol ⇌ CMP + Phosphatidylglycerophosphate dioctadec-11-enoyl in the cyrosol. Phosphatidylglycerol synthase (n-C18:1) (EC 2.7.8.5), no gene assigned.
- H2O + 2-dodecanoyl-sn-glycerol 3-phosphate ⇌ H+ + Glycerol-3-phosphate + ddca in the cyrosol. Lysophospholipase L2 (2-acylglycerophosphotidate, n-C12:0) (EC 3.1.1.5), no gene assigned.
- H2O + 1-hexadecanoyl-sn-glycerol 3-phosphate ⇌ H+ + Glycerol-3-phosphate + Palmitate in the cyrosol. Lysophospholipase L1 (2-acylglycerophosphotidate, n-C16:0) (periplasm) (EC 3.1.1.5), no gene assigned.
- H2O + 2-hexadec-9-enoyl-sn-glycerol 3-phosphate ⇌ H+ + hexadecenoate + Glycerol-3-phosphate in the cyrosol. Lysophospholipase L2 (2-acylglycerophosphotidate, n-C16:1) (EC 3.1.1.5), no gene assigned.
- H2O + 1-octadec-11-enoyl-sn-glycerol 3-phosphate ⇌ H+ + octadecenoate + Glycerol-3-phosphate in the cyrosol. Lysophospholipase L1 (2-acylglycerophosphotidate, n-C18:1) (periplasm) (EC 3.1.1.5), no gene assigned.
- Glycerol-3-phosphate + CDP-1,2-ditetradec-7-enoylglycerol ⇌ CMP + Phosphatidylglycerophosphate ditetradec-7-enoyl in the cyrosol. Phosphatidylglycerol synthase (n-C14:1) (EC 2.7.8.5), no gene assigned.
- Glycerol-3-phosphate + CDP-1,2-dioctadecanoylglycerol ⇌ CMP + Phosphatidylglycerophosphate dioctadecanoyl in the cyrosol. Phosphatidylglycerol synthase (n-C18:0) (EC 2.7.8.5), no gene assigned.
- H2O + 2-tetradecanoyl-sn-glycerol 3-phosphate ⇌ H+ + Glycerol-3-phosphate + Myristic acid in the cyrosol. Lysophospholipase L2 (2-acylglycerophosphotidate, n-C14:0) (EC 3.1.1.5), no gene assigned.
- Glycerol-3-phosphate + CDP-1,2-diisohexadecanoylglycerol ⇌ CMP + Diisohexadecanoylphosphatidylglycerophosphate in the cyrosol. isohexadecanoyl-CDPdiacylglycerol:sn-glycerol-3-phosphate 3-phosphatidyltransferase (EC 2.7.8.5), no gene assigned.
- Glycerol-3-phosphate + CDP-1,2-didodecanoylglycerol ⇌ CMP + Phosphatidylglycerophosphate didodecanoyl in the cyrosol. Phosphatidylglycerol synthase (n-C12:0) (EC 2.7.8.5), no gene assigned.
- Glycerol-3-phosphate + CDP-1,2-diisotetradecanoylglycerol ⇌ CMP + Diisotetradecanoylphosphatidylglycerophosphate in the cyrosol. isotetradecanoyl-CDPdiacylglycerol:sn-glycerol-3-phosphate 3-phosphatidyltransferase (EC 2.7.8.5), no gene assigned.
- H2O + 1-dodecanoyl-sn-glycerol 3-phosphate ⇌ H+ + Glycerol-3-phosphate + ddca in the cyrosol. Lysophospholipase L1 (2-acylglycerophosphotidate, n-C12:0) (periplasm) (EC 3.1.1.5), no gene assigned.
- H2O + 1-octadecanoyl-sn-glycerol 3-phosphate ⇌ H+ + Glycerol-3-phosphate + ocdca in the cyrosol. Lysophospholipase L1 (2-acylglycerophosphotidate, n-C18:0) (periplasm) (EC 3.1.1.5), no gene assigned.
- H2O + 2-hexadecanoyl-sn-glycerol 3-phosphate ⇌ H+ + Glycerol-3-phosphate + Palmitate in the cyrosol. Lysophospholipase L2 (2-acylglycerophosphotidate, n-C16:0) (EC 3.1.1.5), no gene assigned.
- Glycerol-3-phosphate + CDP-1,2-dihexadec-9-enoylglycerol ⇌ CMP + Phosphatidylglycerophosphate dihexadec-9-enoyl in the cyrosol. Phosphatidylglycerol synthase (n-C16:1) (EC 2.7.8.5), no gene assigned.
- Glycerol-3-phosphate + CDP-1,2-ditetradecanoylglycerol ⇌ CMP + Phosphatidylglycerophosphate ditetradecanoyl in the cyrosol. Phosphatidylglycerol synthase (n-C14:0) (EC 2.7.8.5), no gene assigned.
- H2O + 1-tetradecanoyl-sn-glycerol 3-phosphate ⇌ H+ + Glycerol-3-phosphate + Myristic acid in the cyrosol. Lysophospholipase L1 (2-acylglycerophosphotidate, n-C14:0) (periplasm) (EC 3.1.1.5), no gene assigned.
- Glycerol-3-phosphate + CDP-1,2-diisopentadecanoylglycerol ⇌ CMP + Diisopentadecanoylphosphatidylglycerophosphate in the cyrosol. isopentadecanoyl-CDPdiacylglycerol:sn-glycerol-3-phosphate 3-phosphatidyltransferase (EC 2.7.8.5), no gene assigned.
- Glycerol-3-phosphate + CDP-1,2-dianteisoheptadecanoylglycerol ⇌ CMP + Dianteisoheptadecanoylphosphatidylglycerophosphate in the cyrosol. anteisoheptadecanoyl-CDPdiacylglycerol:sn-glycerol-3-phosphate 3-phosphatidyltransferase (EC 2.7.8.5), no gene assigned.
- H2O + Dianteisoheptadecanoylphosphatidylglycerophosphate → H+ + Phosphate + Dianteisoheptadecanoylphosphatidylglycerol in the cyrosol. anteisoheptadecanoyl-Phosphatidylglycerophosphate phosphohydrolase (EC 3.1.3.27), encoded by unknown gene.
- 2 Dianteisoheptadecanoylphosphatidylglycerol → Glycerol + Anteisoheptadecanoylcardiolipin (B. subtilis) in the cyrosol. anteisoheptadecanoyl-cardiolipin synthase, encoded by unknown gene.
- fa12coa + Glycerol-3-phosphate → 1-anteisoheptadecanoyl-sn-glycerol 3-phosphate + CoA in the cyrosol. anteisoheptadecanoyl-glycerol-3-phosphate O-acyltransferase (EC 2.3.1.15), encoded by unknown gene.
- 1-anteisoheptadecanoyl-sn-glycerol 3-phosphate + fa12coa → 1,2-dianteisoheptadecanoyl-sn-glycerol 3-phosphate + CoA in the cyrosol. anteisoheptadecanoyl-1-acylglycerol-3-phosphate O-acyltransferase (EC 2.3.1.51), no gene assigned.
- 1,2-dianteisoheptadecanoyl-sn-glycerol 3-phosphate + CTP ⇌ PPi + CDP-1,2-dianteisoheptadecanoylglycerol in the cyrosol. anteisoheptadecanoyl-phosphatidate cytidylyltransferase (EC 2.7.7.41), no gene assigned.
- L-Serine + CDP-1,2-dianteisoheptadecanoylglycerol → H+ + CMP + Dianteisoheptadecanoylphosphatidylserine in the cyrosol. anteisoheptadecanoyl-CDPdiacylglycerol-serine O-phosphatidyltransferase (EC 2.7.8.8), encoded by unknown gene.
- 2 H+ + Dianteisoheptadecanoylphosphatidylserine → CO2 + Dianteisoheptadecanoylphosphatidylethanolamine in the cyrosol. anteisoheptadecanoyl-phosphatidylserine decarboxylase (EC 4.1.1.65), encoded by unknown gene.
- Glycerol-3-phosphate + fa11coa → CoA + 1-isoheptadecanoyl-sn-glycerol 3-phosphate in the cyrosol. isoheptadecanoyl-glycerol-3-phosphate O-acyltransferase (EC 2.3.1.15), encoded by unknown gene.
- fa11coa + 1-isoheptadecanoyl-sn-glycerol 3-phosphate → CoA + 1,2-diisoheptadecanoyl-sn-glycerol 3-phosphate in the cyrosol. isoheptadecanoyl-1-acylglycerol-3-phosphate O-acyltransferase (EC 2.3.1.51), no gene assigned.
- CTP + 1,2-diisoheptadecanoyl-sn-glycerol 3-phosphate ⇌ PPi + CDP-1,2-diisoheptadecanoylglycerol in the cyrosol. isoheptadecanoyl-phosphatidate cytidylyltransferase (EC 2.7.7.41), no gene assigned.
- CDP-1,2-diisoheptadecanoylglycerol + L-Serine → H+ + CMP + Diisoheptadecanoylphosphatidylserine in the cyrosol. isoheptadecanoyl-CDPdiacylglycerol-serine O-phosphatidyltransferase (EC 2.7.8.8), encoded by unknown gene.
- 2 H+ + Diisoheptadecanoylphosphatidylserine → CO2 + Diisoheptadecanoylphosphatidylethanolamine in the cyrosol. isoheptadecanoyl-phosphatidylserine decarboxylase (EC 4.1.1.65), encoded by unknown gene.
- H+ + ATP + CoA + Myristic acid → PPi + AMP + Myristoyl-CoA in the cyrosol. fatty-acid--CoA ligase (tetradecanoate) (EC 6.2.1.3), no gene assigned.
- 1-tetradecanoyl-sn-glycerol 3-phosphate + Myristoyl-CoA → CoA + 1,2-ditetradecanoyl-sn-glycerol 3-phosphate in the cyrosol. myristoyl-1-acylglycerol-3-phosphate O-acyltransferase (EC 2.3.1.51), no gene assigned.
- CTP + 1,2-ditetradecanoyl-sn-glycerol 3-phosphate ⇌ PPi + CDP-1,2-ditetradecanoylglycerol in the cyrosol. CDP-diacylglycerol synthetase (n-C14:0) (EC 2.7.7.41), no gene assigned.
- ACP + Myristoyl-CoA → CoA + Myristoyl-ACP in the cyrosol. tetradecanoyl-ACP:[acyl-carrier-protein] transferase (EC 2.3.1.1), encoded by unknown gene.
- 1-tetradecanoyl-sn-glycerol 3-phosphate + Myristoyl-ACP → ACP + 1,2-ditetradecanoyl-sn-glycerol 3-phosphate in the cyrosol. 1-tetradecanoyl-sn-glycerol 3-phosphate O-acyltransferase (n-C14:0) (EC 2.3.1.51), no gene assigned.
- H+ + ATP + ddca + ACP → PPi + AMP + Dodecanoyl-ACP in the cyrosol. acyl-[acyl-carrier-protein] synthetase  (n-C12:0) (EC 6.2.1.20), encoded by unknown gene.
- 1-dodecanoyl-sn-glycerol 3-phosphate + Dodecanoyl-ACP → ACP + 1,2-didodecanoyl-sn-glycerol 3-phosphate in the cyrosol. 1-tetradecanoyl-sn-glycerol 3-phosphate O-acyltransferase (n-C12:0) (EC 2.3.1.51), no gene assigned.
- ACP + Isovaleryl-CoA → CoA + isovaleryl-ACP in the cyrosol. 3-methylbutanoyl-CoA:[acyl-carrier-protein] transferase (EC 2.3.1.0), encoded by unknown gene.
- H+ + Malonyl-acyl-carrierprotein- + isovaleryl-ACP → CO2 + 5-methyl-3-oxo-hexanoyl-ACP + ACP in the cyrosol. 3-methylbutanoyl-ACP:malonyl-[acyl-carrier-protein] C-acyltransferase (decarboxylating) (EC 2.3.1.0), encoded by unknown gene.
- ACP + 2-Methylbutyryl-CoA → CoA + 2-methylbutyryl-ACP in the cyrosol. 2-methylbutanoyl-CoA:[acyl-carrier-protein] transferase (EC 2.3.1.0), encoded by unknown gene.
- H+ + Malonyl-acyl-carrierprotein- + 2-methylbutyryl-ACP → CO2 + ACP + 4-methyl-3-oxo-hexanoyl-ACP in the cyrosol. 4-methyl-3-oxo-hexanoyl-ACP:malonyl-[acyl-carrier-protein] C-acyltransferase (decarboxylating) (EC 2.3.1.0), encoded by unknown gene.
- H+ + NADPH + 4-methyl-3-oxo-hexanoyl-ACP ⇌ NADP + 4-methyl-3-hydroxy-hexanoyl-ACP in the cyrosol. 4-methyl-3-oxo-hexanoyl-ACP:NADP+ oxidoreductase (EC 1.1.1.0), no gene assigned.
- 4-methyl-3-hydroxy-hexanoyl-ACP → H2O + 4-methyl-trans-hex-2-enoyl-ACP in the cyrosol. 4-methyl-3-hydroxy-hexanoyl-ACP hydro-lyase (EC 4.2.1.0), encoded by unknown gene.
- H+ + NADPH + 4-methyl-trans-hex-2-enoyl-ACP → NADP + 4-methyl-hexanoyl-ACP in the cyrosol. 4-methyl-trans-hex-2-enoyl-ACP:NADP+ oxidoreductase (A-specific) (EC 1.3.1.0), encoded by unknown gene.
- H+ + Malonyl-acyl-carrierprotein- + 4-methyl-hexanoyl-ACP → CO2 + ACP + 6-methyl-3-oxo-octanoyl-ACP in the cyrosol. 4-methyl-hexanoyl-ACP:malonyl-[acyl-carrier-protein] C-acyltransferase (decarboxylating) (EC 2.3.1.0), encoded by unknown gene.
- H+ + NADPH + 6-methyl-3-oxo-octanoyl-ACP ⇌ NADP + 6-methyl-3-hydroxy-octanoyl-ACP in the cyrosol. 6-methyl-3-oxo-octanoyl-ACP:NADP+ oxidoreductase (EC 1.1.1.0), no gene assigned.
- 6-methyl-3-hydroxy-octanoyl-ACP → H2O + 6-methyl-trans-oct-2-enoyl-ACP in the cyrosol. 6-methyl-3-hydroxy-octanoyl-ACP hydro-lyase (EC 4.2.1.0), encoded by unknown gene.
- H+ + NADH + 6-methyl-trans-oct-2-enoyl-ACP → NAD + 6-methyl-octanoyl-ACP in the cyrosol. 6-methyl-trans-oct-2-enoyl-ACP:NAD+ oxidoreductase (A-specific) (EC 1.3.1.0), encoded by unknown gene.
- H+ + Malonyl-acyl-carrierprotein- + 6-methyl-octanoyl-ACP → CO2 + ACP + 8-methyl-3-oxo-decanoyl-ACP in the cyrosol. 6-methyl-octanoyl-ACP:malonyl-[acyl-carrier-protein] C-acyltransferase (decarboxylating) (EC 2.3.1.0), encoded by unknown gene.
- H+ + NADPH + 8-methyl-3-oxo-decanoyl-ACP ⇌ NADP + 8-methyl-3-hydroxy-decanoyl-ACP in the cyrosol. 8-methyl-3-oxo-decanoyl-ACP:NADP+ oxidoreductase (EC 1.1.1.0), no gene assigned.
- 8-methyl-3-hydroxy-decanoyl-ACP → H2O + 8-methyl-trans-dec-2-enoyl-ACP in the cyrosol. 8-methyl-3-hydroxy-decanoyl-ACP hydro-lyase (EC 4.2.1.0), encoded by unknown gene.
- H+ + NADPH + 8-methyl-trans-dec-2-enoyl-ACP → NADP + 8-methyl-decanoyl-ACP in the cyrosol. 8-methyl-trans-dec-2-enoyl-ACP:NADP+ oxidoreductase (A-specific) (EC 1.3.1.0), encoded by unknown gene.
- H+ + Malonyl-acyl-carrierprotein- + 8-methyl-decanoyl-ACP → CO2 + 10-methyl-3-oxo-dodecanoyl-ACP + ACP in the cyrosol. 8-methyl-decanoyl-ACP:malonyl-[acyl-carrier-protein] C-acyltransferase (decarboxylating) (EC 2.3.1.0), encoded by unknown gene.
- H+ + NADPH + 10-methyl-3-oxo-dodecanoyl-ACP ⇌ NADP + 10-methyl-3-hydroxy-dodecanoyl-ACP in the cyrosol. 10-methyl-3-oxo-dodecanoyl-ACP:NADP+ oxidoreductase (EC 1.1.1.0), no gene assigned.
- 10-methyl-3-hydroxy-dodecanoyl-ACP → H2O + 10-methyl-trans-dodec-2-enoyl-ACP in the cyrosol. 10-methyl-3-hydroxy-dodecanoyl-ACP hydro-lyase (EC 4.2.1.0), encoded by unknown gene.
- H+ + NADH + 10-methyl-trans-dodec-2-enoyl-ACP → NAD + 10-methyl-dodecanoyl-ACP in the cyrosol. 10-methyl-trans-dodec-2-enoyl-ACP:NAD+ oxidoreductase (A-specific) (EC 1.3.1.0), encoded by unknown gene.
- H+ + Malonyl-acyl-carrierprotein- + 10-methyl-dodecanoyl-ACP → CO2 + 12-methyl-3-oxo-tetra-decanoyl-ACP + ACP in the cyrosol. 10-methyl-dodecanoyl-ACP:malonyl-[acyl-carrier-protein] C-acyltransferase (decarboxylating) (EC 2.3.1.0), encoded by unknown gene.
- H+ + NADPH + 12-methyl-3-oxo-tetra-decanoyl-ACP ⇌ NADP + 12-methyl-3-hydroxy-tetra-decanoyl-ACP in the cyrosol. 12-methyl-3-oxo-tetra-decanoyl-ACP:NADP+ oxidoreductase (EC 1.1.1.0), no gene assigned.
- 12-methyl-3-hydroxy-tetra-decanoyl-ACP → H2O + 12-methyl-trans-tetra-dec-2-enoyl-ACP in the cyrosol. 12-methyl-3-hydroxy-tetra-decanoyl-ACP hydro-lyase (EC 4.2.1.0), encoded by unknown gene.
- H+ + NADH + 12-methyl-trans-tetra-dec-2-enoyl-ACP → NAD + 12-methyl-tetra-decanoyl-ACP in the cyrosol. 12-methyl-trans-tetra-dec-2-enoyl-ACP:NAD+ oxidoreductase (A-specific) (EC 1.3.1.0), encoded by unknown gene.
- H+ + Malonyl-acyl-carrierprotein- + 12-methyl-tetra-decanoyl-ACP → CO2 + ACP + 14-methyl-3-oxo-hexa-decanoyl-ACP in the cyrosol. 12-methyl-tetra-decanoyl-ACP:malonyl-[acyl-carrier-protein] C-acyltransferase (decarboxylating) (EC 2.3.1.0), encoded by unknown gene.
- H+ + NADPH + 14-methyl-3-oxo-hexa-decanoyl-ACP ⇌ NADP + 14-methyl-3-hydroxy-hexa-decanoyl-ACP in the cyrosol. 14-methyl-3-oxo-hexa-decanoyl-ACP:NADP+ oxidoreductase (EC 1.1.1.0), no gene assigned.
- 14-methyl-3-hydroxy-hexa-decanoyl-ACP → H2O + 14-methyl-trans-hexa-dec-2-enoyl-ACP in the cyrosol. 14-methyl-3-hydroxy-hexa-decanoyl-ACP hydro-lyase (EC 4.2.1.0), encoded by unknown gene.
- H+ + NADPH + 14-methyl-trans-hexa-dec-2-enoyl-ACP → NADP + 14-methyl-hexa-decanoyl-ACP in the cyrosol. 14-methyl-trans-hexa-dec-2-enoyl-ACP:NADP+ oxidoreductase (A-specific) (EC 1.3.1.0), encoded by unknown gene.
- CoA + 14-methyl-hexa-decanoyl-ACP → fa12coa + ACP in the cyrosol. 14-methyl-hexa-decanoyl-ACP:[acyl-carrier-protein] transferase (EC 2.3.1.0), encoded by unknown gene.
- H+ + NADPH + 5-methyl-3-oxo-hexanoyl-ACP ⇌ NADP + 5-methyl-3-hydroxy-hexanoyl-ACP in the cyrosol. 5-methyl-3-oxo-hexanoyl-ACP:NADP+ oxidoreductase (EC 1.1.1.0), no gene assigned.
- 5-methyl-3-hydroxy-hexanoyl-ACP → H2O + 5-methyl-trans-hex-2-enoyl-ACP in the cyrosol. 5-methyl-3-hydroxy-hexanoyl-ACP hydro-lyase (EC 4.2.1.0), encoded by unknown gene.
- H+ + NADPH + 5-methyl-trans-hex-2-enoyl-ACP → NADP + 5-methyl-hexanoyl-ACP in the cyrosol. 5-methyl-trans-hex-2-enoyl-ACP:NADP+ oxidoreductase (A-specific) (EC 1.3.1.0), encoded by unknown gene.
- H+ + 5-methyl-hexanoyl-ACP + Malonyl-acyl-carrierprotein- → CO2 + ACP + 7-methyl-3-oxo-octanoyl-ACP in the cyrosol. 5-methyl-hexanoyl-ACP:malonyl-[acyl-carrier-protein] C-acyltransferase (decarboxylating) (EC 2.3.1.0), encoded by unknown gene.
- H+ + NADPH + 7-methyl-3-oxo-octanoyl-ACP ⇌ NADP + 7-methyl-3-hydroxy-octanoyl-ACP in the cyrosol. 7-methyl-3-oxo-octanoyl-ACP:NADP+ oxidoreductase (EC 1.1.1.0), no gene assigned.
- 7-methyl-3-hydroxy-octanoyl-ACP → H2O + 7-methyl-trans-oct-2-enoyl-ACP in the cyrosol. 7-methyl-3-hydroxy-octanoyl-ACP hydro-lyase (EC 4.2.1.0), encoded by unknown gene.
- H+ + NADH + 7-methyl-trans-oct-2-enoyl-ACP → NAD + 7-methyl-octanoyl-ACP in the cyrosol. 7-methyl-trans-oct-2-enoyl-ACP:NAD+ oxidoreductase (A-specific) (EC 1.3.1.0), encoded by unknown gene.
- H+ + Malonyl-acyl-carrierprotein- + 7-methyl-octanoyl-ACP → CO2 + ACP + 9-methyl-3-oxo-decanoyl-ACP in the cyrosol. 7-methyl-octanoyl-ACP:malonyl-[acyl-carrier-protein] C-acyltransferase (decarboxylating) (EC 2.3.1.0), encoded by unknown gene.
- H+ + NADPH + 9-methyl-3-oxo-decanoyl-ACP ⇌ NADP + 9-methyl-3-hydroxy-decanoyl-ACP in the cyrosol. 9-methyl-3-oxo-decanoyl-ACP:NADP+ oxidoreductase (EC 1.1.1.0), no gene assigned.
- 9-methyl-3-hydroxy-decanoyl-ACP → H2O + 9-methyl-trans-dec-2-enoyl-ACP in the cyrosol. 9-methyl-3-hydroxy-decanoyl-ACP hydro-lyase (EC 4.2.1.0), encoded by unknown gene.
- H+ + NADH + 9-methyl-trans-dec-2-enoyl-ACP → NAD + 9-methyl-decanoyl-ACP in the cyrosol. 9-methyl-trans-dec-2-enoyl-ACP:NAD+ oxidoreductase (A-specific) (EC 1.3.1.0), encoded by unknown gene.
- H+ + Malonyl-acyl-carrierprotein- + 9-methyl-decanoyl-ACP → CO2 + ACP + 11-methyl-3-oxo-dodecanoyl-ACP in the cyrosol. 9-methyl-decanoyl-ACP:malonyl-[acyl-carrier-protein] C-acyltransferase (decarboxylating) (EC 2.3.1.0), encoded by unknown gene.
- H+ + NADPH + 11-methyl-3-oxo-dodecanoyl-ACP ⇌ NADP + 11-methyl-3-hydroxy-dodecanoyl-ACP in the cyrosol. 11-methyl-3-oxo-dodecanoyl-ACP:NADP+ oxidoreductase (EC 1.1.1.0), no gene assigned.
- 11-methyl-3-hydroxy-dodecanoyl-ACP → H2O + 11-methyl-trans-dodec-2-enoyl-ACP in the cyrosol. 11-methyl-3-hydroxy-dodecanoyl-ACP hydro-lyase (EC 4.2.1.0), encoded by unknown gene.
- H+ + NADH + 11-methyl-trans-dodec-2-enoyl-ACP → NAD + 11-methyl-dodecanoyl-ACP in the cyrosol. 11-methyl-trans-dodec-2-enoyl-ACP:NAD+ oxidoreductase (A-specific) (EC 1.3.1.0), encoded by unknown gene.
- H+ + Malonyl-acyl-carrierprotein- + 11-methyl-dodecanoyl-ACP → CO2 + ACP + 13-methyl-3-oxo-tetra-decanoyl-ACP in the cyrosol. 11-methyl-dodecanoyl-ACP:malonyl-[acyl-carrier-protein] C-acyltransferase (decarboxylating) (EC 2.3.1.0), encoded by unknown gene.
- H+ + NADPH + 13-methyl-3-oxo-tetra-decanoyl-ACP ⇌ NADP + 13-methyl-3-hydroxy-tetra-decanoyl-ACP in the cyrosol. 13-methyl-3-oxo-tetra-decanoyl-ACP:NADP+ oxidoreductase (EC 1.1.1.0), no gene assigned.
- 13-methyl-3-hydroxy-tetra-decanoyl-ACP → H2O + 13-methyl-trans-tetra-dec-2-enoyl-ACP in the cyrosol. 13-methyl-3-hydroxy-tetra-decanoyl-ACP hydro-lyase (EC 4.2.1.0), encoded by unknown gene.
- H+ + NADH + 13-methyl-trans-tetra-dec-2-enoyl-ACP → NAD + 13-methyl-tetra-decanoyl-ACP in the cyrosol. 13-methyl-trans-tetra-dec-2-enoyl-ACP:NAD+ oxidoreductase (A-specific) (EC 1.3.1.0), encoded by unknown gene.
- H+ + Malonyl-acyl-carrierprotein- + 13-methyl-tetra-decanoyl-ACP → CO2 + ACP + 15-methyl-3-oxo-hexa-decanoyl-ACP in the cyrosol. 13-methyl-tetra-decanoyl-ACP:malonyl-[acyl-carrier-protein] C-acyltransferase (decarboxylating) (EC 2.3.1.0), encoded by unknown gene.
- H+ + NADPH + 15-methyl-3-oxo-hexa-decanoyl-ACP ⇌ NADP + 15-methyl-3-hydroxy-hexa-decanoyl-ACP in the cyrosol. 15-methyl-3-oxo-hexa-decanoyl-ACP:NADP+ oxidoreductase (EC 1.1.1.0), no gene assigned.
- 15-methyl-3-hydroxy-hexa-decanoyl-ACP → H2O + 15-methyl-trans-hexa-dec-2-enoyl-ACP in the cyrosol. 15-methyl-3-hydroxy-hexa-decanoyl-ACP hydro-lyase (EC 4.2.1.0), encoded by unknown gene.
- H+ + NADH + 15-methyl-trans-hexa-dec-2-enoyl-ACP → NAD + 15-methyl-hexa-decanoyl-ACP in the cyrosol. 15-methyl-trans-hexa-dec-2-enoyl-ACP:NAD+ oxidoreductase (A-specific) (EC 1.3.1.0), encoded by unknown gene.
- CoA + 15-methyl-hexa-decanoyl-ACP → ACP + fa11coa in the cyrosol. 15-methyl-hexa-decanoyl-ACP:[acyl-carrier-protein] transferase (EC 2.3.1.0), encoded by unknown gene.
- CTP + 1,2-didodecanoyl-sn-glycerol 3-phosphate ⇌ PPi + CDP-1,2-didodecanoylglycerol in the cyrosol. CDP-diacylglycerol synthetase (n-C12:0) (EC 2.7.7.41), no gene assigned.
- H2O + 1-Acyl-sn-glycero-3-phosphoglycerol tetradecanoyl ⇌ H+ + Glycerophosphoglycerol + Myristic acid in the cyrosol. Lysophospholipase L1 (2-acylglycerophosphoglycerol, n-C14:0) (periplasm) (EC 3.1.1.5), no gene assigned.
- H2O + 1-Acyl-sn-glycero-3-phosphoglycerol octadecanoyl ⇌ H+ + Glycerophosphoglycerol + ocdca in the cyrosol. Lysophospholipase L1 (2-acylglycerophosphoglycerol, n-C18:0) (periplasm) (EC 3.1.1.5), no gene assigned.
- H2O + 2-Acyl-sn-glycero-3-phosphoglycerol octadecanoyl ⇌ H+ + Glycerophosphoglycerol + ocdca in the cyrosol. Lysophospholipase L2 (2-acylglycerophosphoglycerol, n-C18:0) (EC 3.1.1.5), no gene assigned.
- H+ + ATP + CoA + ocdca → PPi + AMP + strcoa in the cyrosol. fatty-acid--CoA ligase (octadecanoate) (EC 6.2.1.3), no gene assigned.
- strcoa + 1-octadecanoyl-sn-glycerol 3-phosphate → CoA + 1,2-dioctadecanoyl-sn-glycerol 3-phosphate in the cyrosol. stearoyl-1-acylglycerol-3-phosphate O-acyltransferase (EC 2.3.1.51), no gene assigned.
- CTP + 1,2-dioctadecanoyl-sn-glycerol 3-phosphate ⇌ PPi + CDP-1,2-dioctadecanoylglycerol in the cyrosol. CDP-diacylglycerol synthetase (n-C18:0) (EC 2.7.7.41), no gene assigned.
- H2O + 2-Acyl-sn-glycero-3-phosphoethanolamine (n-C18:0) ⇌ H+ + Glycerophosphoethanolamine + ocdca in the cyrosol. Lysophospholipase L2 (2-acylglycerophosphoethanolamine, n-C18:0) (EC 3.1.1.5), no gene assigned.
- H2O + 1-Acyl-sn-glycero-3-phosphoethanolamine hexadec-9-enoyl ⇌ H+ + hexadecenoate + Glycerophosphoethanolamine in the cyrosol. Lysophospholipase L1 (2-acylglycerophosphoethanolamine, n-C16:1) (periplasm) (EC 3.1.1.5), no gene assigned.
- H2O + L-2-Lysophosphatidylethanolamine ⇌ H+ + octadecenoate + Glycerophosphoethanolamine in the cyrosol. Lysophospholipase L1 (2-acylglycerophosphoethanolamine, n-C18:1) (periplasm) (EC 3.1.1.5), no gene assigned.
- H2O + 2-Acyl-sn-glycero-3-phosphoethanolamine octadec-11-enoyl ⇌ H+ + octadecenoate + Glycerophosphoethanolamine in the cyrosol. Lysophospholipase L2 (2-acylglycerophosphoethanolamine, n-C18:1) (EC 3.1.1.5), no gene assigned.
- H2O + 1-Acyl-sn-glycero-3-phosphoethanolamine dodecanoyl ⇌ H+ + Glycerophosphoethanolamine + ddca in the cyrosol. Lysophospholipase L1 (2-acylglycerophosphoethanolamine, n-C12:0) (periplasm) (EC 3.1.1.5), no gene assigned.
- H2O + 1-Acyl-sn-glycero-3-phosphoethanolamine hexadecanoyl ⇌ H+ + Glycerophosphoethanolamine + Palmitate in the cyrosol. Lysophospholipase L1 (2-acylglycerophosphoethanolamine, n-C16:0) (periplasm) (EC 3.1.1.5), no gene assigned.
- H2O + 2-Acyl-sn-glycero-3-phosphoethanolamine (n-C16:0) ⇌ H+ + Glycerophosphoethanolamine + Palmitate in the cyrosol. Lysophospholipase L2 (2-acylglycerophosphoethanolamine, n-C16:0) (EC 3.1.1.5), no gene assigned.
- H2O + 2-Acyl-sn-glycero-3-phosphoglycerol hexadecanoyl ⇌ H+ + Glycerophosphoglycerol + Palmitate in the cyrosol. Lysophospholipase L2 (2-acylglycerophosphoglycerol, n-C16:0) (EC 3.1.1.5), no gene assigned.
- H2O + 1-Acyl-sn-glycero-3-phosphoglycerol hexadecanoyl ⇌ H+ + Glycerophosphoglycerol + Palmitate in the cyrosol. Lysophospholipase L1 (2-acylglycerophosphoglycerol, n-C16:0) (periplasm) (EC 3.1.1.5), no gene assigned.
- H2O + 1-Acyl-sn-glycero-3-phosphoglycerol dodecanoyl ⇌ H+ + Glycerophosphoglycerol + ddca in the cyrosol. Lysophospholipase L1 (2-acylglycerophosphoglycerol, n-C12:0) (periplasm) (EC 3.1.1.5), no gene assigned.
- H2O + 2-Acyl-sn-glycero-3-phosphoethanolamine dodecanoyl ⇌ H+ + Glycerophosphoethanolamine + ddca in the cyrosol. Lysophospholipase L2 (2-acylglycerophosphoethanolamine, n-C12:0) (EC 3.1.1.5), no gene assigned.
- H2O + 2-Acyl-sn-glycero-3-phosphoethanolamine hexadec-9-enoyl ⇌ H+ + hexadecenoate + Glycerophosphoethanolamine in the cyrosol. Lysophospholipase L2 (2-acylglycerophosphoethanolamine, n-C16:1) (EC 3.1.1.5), no gene assigned.
- H2O + 1-Acyl-sn-glycero-3-phosphoethanolamine tetradec-7-enoyl ⇌ H+ + Glycerophosphoethanolamine + tetradecenoate in the cyrosol. Lysophospholipase L1 (2-acylglycerophosphoethanolamine, n-C14:1) (periplasm) (EC 3.1.1.5), no gene assigned.
- H2O + 1-Acyl-sn-glycero-3-phosphoethanolamine tetradecanoyl ⇌ H+ + Glycerophosphoethanolamine + Myristic acid in the cyrosol. Lysophospholipase L1 (2-acylglycerophosphoethanolamine, n-C14:0) (periplasm) (EC 3.1.1.5), no gene assigned.
- H2O + 2-Acyl-sn-glycero-3-phosphoethanolamine tetradecanoyl ⇌ H+ + Glycerophosphoethanolamine + Myristic acid in the cyrosol. Lysophospholipase L2 (2-acylglycerophosphoethanolamine, n-C14:0) (EC 3.1.1.5), no gene assigned.
- H2O + 2-Acyl-sn-glycero-3-phosphoglycerol tetradecanoyl ⇌ H+ + Glycerophosphoglycerol + Myristic acid in the cyrosol. Lysophospholipase L2 (2-acylglycerophosphoglycerol, n-C14:0) (EC 3.1.1.5), no gene assigned.
- H2O + 2-Acyl-sn-glycero-3-phosphoglycerol dodecanoyl ⇌ H+ + Glycerophosphoglycerol + ddca in the cyrosol. Lysophospholipase L2 (2-acylglycerophosphoglycerol, n-C12:0) (EC 3.1.1.5), no gene assigned.
- H2O + 2-Acyl-sn-glycero-3-phosphoglycerol hexadec-9-enoyl ⇌ H+ + Glycerophosphoglycerol + hexadecenoate in the cyrosol. Lysophospholipase L2 (2-acylglycerophosphoglycerol, n-C16:1) (EC 3.1.1.5), no gene assigned.
- H+ + ATP + CoA + hexadecenoate → PPi + AMP + Hexadecenoyl-CoA in the cyrosol. fatty-acid--CoA ligase (hexadecenoate), peroxisomal (EC 6.2.1.3), no gene assigned.
- H+ + ATP + CoA + octadecenoate → PPi + AMP + Octadecenoyl-CoA in the cyrosol. fatty-acid--CoA ligase (octadecenoate) (EC 6.2.1.3), no gene assigned.
- H+ + ocdca + 2-Acyl-sn-glycero-3-phosphoethanolamine (n-C18:0) → H2O + phosphatidylethanolamine dioctadecanoyl in the cyrosol. Phospholipase A1 (phosphatidylethanolamine, n-C18:0) (periplasm) (EC 3.1.1.32), encoded by unknown gene.
- H+ + ocdca + 2-Acyl-sn-glycero-3-phosphoglycerol octadecanoyl → H2O + Phosphatidylglycerol dioctadecanoyl in the cyrosol. Phospholipase A1 (phosphatidylglycerol, n-C18:0) (periplasm) (EC 3.1.1.32), encoded by unknown gene.
- 2 Phosphatidylglycerol dioctadecanoyl → Glycerol + Stearoylcardiolipin (B. subtilis) in the cyrosol. stearoyl-cardiolipin synthase, encoded by unknown gene.
- ATP [cyrosol] + H2O [cyrosol] + met-L-ala-L [extracellular] → H+ [cyrosol] + ADP [cyrosol] + met-L-ala-L [cyrosol] + Phosphate [cyrosol]. Dipeptide transport via ABC system (met-ala) (EC 3.A.1.5.-), no gene assigned.
- H+ + H2O + met-L-ala-L ⇌ L-Methionine + L-Alanine in the cyrosol. aminopeptidase, no gene assigned.
- H2O + ala-L-Thr-L ⇌ L-Threonine + L-Alanine in the cyrosol. aminopeptidase, no gene assigned.
- H2O + ala-L-glu-L ⇌ L-Alanine + L-Glutamate in the cyrosol. aminopeptidase, no gene assigned.
- H2O + gly-glu-L ⇌ Glycine + L-Glutamate in the cyrosol. aminopeptidase, no gene assigned.
- 2-Oxoglutarate + 4-Hydroxy-L-glutamate ⇌ L-Glutamate + 4-Hydroxy-2-oxoglutarate in the cyrosol. 4-Hydroxy-L-glutamate:2-oxoglutarate aminotransferase (EC 2.6.1.1), no gene assigned.
- ATP + L-Glutamate + 10-Formyltetrahydrofolate → H+ + ADP + Phosphate + 10-Formyl-THF-L-glutamate in the cyrosol. 10-Formyltetrahydrofolate:L-glutamate ligase (ADP-forming) (EC 6.3.2.12), no gene assigned.
- H2O + gly-asp-L ⇌ Glycine + L-Aspartate in the cyrosol. aminopeptidase (EC 3.4.13.18), no gene assigned.
- H2O + Gly-Cys ⇌ Glycine + L-Cysteine in the cyrosol. Gly-Cys aminopeptidase (EC 3.4.11.2), no gene assigned.
- H2O + gly-asn-L ⇌ Glycine + L-Asparagine in the cyrosol. aminopeptidase, no gene assigned.
- H2O + Gly-Leu ⇌ Glycine + L-Leucine in the cyrosol. Gly-Leu aminopeptidase (EC 3.4.11.2), no gene assigned.
- H2O + L-alanylglycine ⇌ Glycine + L-Alanine in the cyrosol. aminopeptidase (EC 3.4.13.18), no gene assigned.
- H2O + Gly-Gln ⇌ Glycine + L-Glutamine in the cyrosol. aminopeptidase (EC 3.4.13.18), no gene assigned.
- H2O + Gly-Phe ⇌ Glycine + L-Phenylalanine in the cyrosol. Gly-Phe aminopeptidase (EC 3.4.11.2), no gene assigned.
- H2O + Gly-Tyr ⇌ Glycine + L-Tyrosine in the cyrosol. Gly-Try aminopeptidase (EC 3.4.11.2), no gene assigned.
- H2O + Gly-Met ⇌ Glycine + L-Methionine in the cyrosol. aminopeptidase (EC 3.4.13.18), no gene assigned.
- ATP + L-Cysteine + 1-deoxy-D-xylulose5-phosphate + L-Tyrosine → CO2 + H2O + PPi + L-Alanine + 4-Hydroxy-benzylalcohol + AMP + 4-Methyl-5--2-phosphoethyl-thiazole in the cyrosol. thiazole phosphate synthesis, no gene assigned.
- H2O + ala-L-asp-L ⇌ L-Alanine + L-Aspartate in the cyrosol. aminopeptidase (EC 3.4.13.18), no gene assigned.
- H2O + Ala-His ⇌ L-Alanine + L-Histidine in the cyrosol. aminopeptidase (EC 3.4.13.18), no gene assigned.
- H2O + Ala-Gln ⇌ L-Alanine + L-Glutamine in the cyrosol. aminopeptidase (EC 3.4.13.18), no gene assigned.
- Glyceraldehyde3-phosphate + L-Glutamine + D-Ribulose5-phosphate → 2 H+ + 3 H2O + Phosphate + Pyridoxal phosphate + L-Glutamate in the cyrosol. rxn05144, no gene assigned.
- 4-Hydroxy-benzylalcohol [cyrosol] → 4-Hydroxy-benzylalcohol [extracellular]. transport of 4-hydroxybenzyl alcohol [extraorganism-cytosol](passive), encoded by unknown gene.
- H+ [extracellular] + L-Tyrosine [extracellular] ⇌ H+ [cyrosol] + L-Tyrosine [cyrosol]. TYRt6 (EC 2.A.3.1.-), no gene assigned.
- H+ [extracellular] + L-Phenylalanine [extracellular] ⇌ H+ [cyrosol] + L-Phenylalanine [cyrosol]. PHEt6 (EC 2.A.3.1.-), no gene assigned.
- H+ [extracellular] + L-Leucine [extracellular] ⇌ H+ [cyrosol] + L-Leucine [cyrosol]. Branched chain amino acid:H+ symporter (Leucine), no gene assigned.
- Succinate + Cystathionine ⇌ L-Cysteine + O-Succinyl-L-homoserine in the cyrosol. O-Succinyl-L-homoserine succinate-lyase (adding cysteine) (EC 2.5.1.48), no gene assigned.
- ATP [cyrosol] + H2O [cyrosol] + L-Valine [extracellular] → H+ [cyrosol] + ADP [cyrosol] + Phosphate [cyrosol] + L-Valine [cyrosol]. L-Valine-ABC transport (EC 3.6.3.22), no gene assigned.
- L-Valine [extracellular] + H+ [extracellular] ⇌ H+ [cyrosol] + L-Valine [cyrosol]. L-valine transport in via proton symport, no gene assigned.
- ATP [cyrosol] + H2O [cyrosol] + Ala-Leu [extracellular] → H+ [cyrosol] + ADP [cyrosol] + Phosphate [cyrosol] + Ala-Leu [cyrosol]. Dipeptide transport via ABC system (ala-leu) (EC 3.6.3.23), no gene assigned.
- H2O + Ala-Leu → L-Alanine + L-Leucine in the cyrosol. aminopeptidase (EC 3.4.13.18), no gene assigned.
- ATP [cyrosol] + H2O [cyrosol] + Thyminose [extracellular] → H+ [cyrosol] + ADP [cyrosol] + Phosphate [cyrosol] + Thyminose [cyrosol]. Deoxyribose transport via ABC system (EC 3.6.3.17), no gene assigned.
- ATP [cyrosol] + H2O [cyrosol] + Gly-Cys [extracellular] → ADP [cyrosol] + Phosphate [cyrosol] + Gly-Cys [cyrosol]. Gly-Cys ABC transporters (EC 3.A.1.5.-), no gene assigned.
- NADP [cyrosol] + 2 H+ [extracellular] + NADH [cyrosol] ⇌ 2 H+ [cyrosol] + NADPH [cyrosol] + NAD [cyrosol]. NAD(P) transhydrogenase (EC 1.6.1.1), no gene assigned.
- ATP [cyrosol] + H2O [cyrosol] + L-methionine R-oxide [extracellular] → H+ [cyrosol] + ADP [cyrosol] + Phosphate [cyrosol] + L-methionine R-oxide [cyrosol]. L-methionine R-oxide transport via ABC system, no gene assigned.
- H2O + NAD + Glyoxalate ⇌ 2 H+ + NADH + Oxalate in the cyrosol. aldehyde dehydrogenase (glyoxylate, NAD), no gene assigned.
- H+ + NADPH + 10-methyl-3-oxo-undecanoyl-ACP ⇌ NADP + 10-methyl-3-hydroxy-undecanoyl-ACP in the cyrosol. 10-methyl-3-oxo-undecanoyl-ACP:NADP+ oxidoreductase (EC 1.1.1.0), no gene assigned.
- ATP + AIR + H2CO3 → H+ + ADP + Phosphate + 5'-Phosphoribosyl-4-carboxy-5-aminoimidazole in the cyrosol. NCAIR synthetase and NCAIR mutase, no gene assigned.
- ATP [cyrosol] + H2O [cyrosol] + Phosphate [extracellular] ⇌ H+ [cyrosol] + ADP [cyrosol] + 2 Phosphate [cyrosol]. Orthophosphate-ABC transport (EC 3.6.3.27), no gene assigned.
- ATP [cyrosol] + H2O [cyrosol] + Gly-Tyr [extracellular] → ADP [cyrosol] + Phosphate [cyrosol] + Gly-Tyr [cyrosol]. Gly-Try ABC transporters (EC 3.A.1.5.-), no gene assigned.
- ATP [cyrosol] + H2O [cyrosol] + Sulfate [extracellular] → H+ [cyrosol] + ADP [cyrosol] + Phosphate [cyrosol] + Sulfate [cyrosol]. Sulfate-ABC transport (EC 3.6.3.25), no gene assigned.
- H+ [extracellular] + Sulfate [extracellular] ⇌ H+ [cyrosol] + Sulfate [cyrosol]. sulfate transport in via proton symport (EC 2.A.53.-.-), encoded by unknown gene.
- H2O + 1,3-Bisphospho-D-glycerate → 2 H+ + Phosphate + 3-Phosphoglycerate in the cyrosol. 3-Phospho-D-glyceroyl phosphate phosphohydrolase (EC 3.6.1.7), no gene assigned.
- S-Ribosylhomocysteine → Homocysteine + 4-5-dihydroxy-2-3-pentanedione in the cyrosol. S-(5-deoxy-D-ribos-5-yl)-L-homocysteine homocysteine-lyase (EC 4.4.1.21), no gene assigned.
- Homocysteine + L-Serine ⇌ H2O + Cystathionine in the cyrosol. L-Serine hydro-lyase (adding homocysteine) (EC 4.2.1.22), no gene assigned.
- Phosphoenolpyruvate [cyrosol] + Dulcose [extracellular] ⇌ Pyruvate [cyrosol] + Galactitol 1-phosphate [cyrosol]. Galactitol transport via PEP:Pyr PTS, no gene assigned.
- D-Glucose [extracellular] + Phosphoenolpyruvate [cyrosol] ⇌ Pyruvate [cyrosol] + D-glucose-6-phosphate [cyrosol]. Glucose-phosphotransferase (PTS) system, no gene assigned.
- Phosphoenolpyruvate [cyrosol] + D-Fructose [extracellular] ⇌ Pyruvate [cyrosol] + D-fructose-1-phosphate [cyrosol]. D-fructose transport via PEP:Pyr PTS, no gene assigned.
- Phosphoenolpyruvate [cyrosol] + Salicin [extracellular] ⇌ Pyruvate [cyrosol] + Salicin-6P [cyrosol]. salicin transport via PEP:Pyr PTS, no gene assigned.
- Phosphoenolpyruvate [cyrosol] + D-Mannitol [extracellular] ⇌ Pyruvate [cyrosol] + D-mannitol-1-phosphate [cyrosol]. mannitol transport via PEP:Pyr PTS, no gene assigned.
- Phosphoenolpyruvate [cyrosol] + Sorbitol [extracellular] ⇌ Pyruvate [cyrosol] + Sorbitol 6-phosphate [cyrosol]. D-sorbitol transport via PEP:Pyr PTS, no gene assigned.